Transport in Marinobacter adhaerens HP15
Subsystem of KBase model GCF_000166295.1, a genome-scale metabolic model of Marinobacter adhaerens HP15. It holds 60 reactions and 53 genes.
The model file names no subsystems; reactions are grouped by the subsystem or pathway that their identifiers have in BiGG, VMH, KEGG or MetaCyc, so a group may be only a fragment of its pathway.

1. Transport of dicarboxylates, extracellular, EC 2.A.56.-.-
   H+ [extracellular space] + Fumarate [extracellular space] ⇌ H+ [cytosol] + Fumarate [cytosol]
   Genes: HP15_RS12725 and HP15_RS15020 and HP15_RS20110

2. Transport of succinate, extracellular, EC 2.A.56.-.-
   Succinate [extracellular space] + H+ [extracellular space] ⇌ Succinate [cytosol] + H+ [cytosol]
   Genes: HP15_RS12725 and HP15_RS15020 and HP15_RS20110

3. L-methionine R-oxide transport via ABC system
   H2O [cytosol] + ATP [cytosol] + L-methionine R-oxide [extracellular space] → ADP [cytosol] + Phosphate [cytosol] + H+ [cytosol] + L-methionine R-oxide [cytosol]
   Genes: HP15_RS19295 and HP15_RS19290

4. Lead (Pb+2) ABC transporter
   H2O [cytosol] + ATP [cytosol] + Pb [cytosol] → ADP [cytosol] + Phosphate [cytosol] + H+ [cytosol] + Pb [extracellular space]
   Genes: HP15_RS17565 and HP15_RS00855

5. oligopeptide-transporting ATPase, EC 3.6.3.23, 3.A.1.5.-
   H2O [cytosol] + ATP [cytosol] + L-alanylglycine [extracellular space] → ADP [cytosol] + Phosphate [cytosol] + H+ [cytosol] + L-alanylglycine [cytosol]
   Genes: HP15_RS13925 or HP15_RS13940

6. Dipeptide transport via ABC system (ala-thr), EC 3.A.1.5.-
   H2O [cytosol] + ATP [cytosol] + ala-L-Thr-L [extracellular space] → ADP [cytosol] + Phosphate [cytosol] + H+ [cytosol] + ala-L-Thr-L [cytosol]
   Genes: HP15_RS13925 or HP15_RS13940

7. phosphate ABC transporter permease protein
   PPi [cytosol] + H+ [cytosol] → PPi [extracellular space] + H+ [extracellular space]
   Genes: HP15_RS16575

8. Dipeptide transport via ABC system (ala-glu), EC 3.A.1.5.-
   H2O [cytosol] + ATP [cytosol] + ala-L-glu-L [extracellular space] → ADP [cytosol] + Phosphate [cytosol] + H+ [cytosol] + ala-L-glu-L [cytosol]
   Genes: HP15_RS13925 or HP15_RS13940

9. salicin transport via PEP:Pyr PTS
   Phosphoenolpyruvate [cytosol] + Salicin [extracellular space] ⇌ Pyruvate [cytosol] + Salicin-6P [cytosol]
   Genes: HP15_RS02320 and HP15_RS18410

10. Branched chain amino acid:H+ symporter (Leucine)
   H+ [extracellular space] + L-Leucine [extracellular space] ⇌ H+ [cytosol] + L-Leucine [cytosol]
   Genes: HP15_RS07835

11. oligopeptide-transporting ATPase, EC 3.6.3.23, 3.A.1.5.-
   H2O [cytosol] + ATP [cytosol] + Cys-Gly [extracellular space] → ADP [cytosol] + Phosphate [cytosol] + H+ [cytosol] + Cys-Gly [cytosol]
   Genes: HP15_RS13925 or HP15_RS13940

12. Ammonia transport via diffusion
   NH3 [extracellular space] ⇌ NH3 [cytosol]
   Genes: HP15_RS01315 and HP15_RS19780

13. hexanesulfonate transport via ABC system
   H2O [cytosol] + ATP [cytosol] + hexanesulfonate [extracellular space] → ADP [cytosol] + Phosphate [cytosol] + H+ [cytosol] + hexanesulfonate [cytosol]
   Genes: HP15_RS15780 and HP15_RS15775

14. oligopeptide-transporting ATPase, EC 3.6.3.23, 3.A.1.5.-
   H2O [cytosol] + ATP [cytosol] + Gly-Met [extracellular space] → ADP [cytosol] + Phosphate [cytosol] + H+ [cytosol] + Gly-Met [cytosol]
   Genes: HP15_RS13925 or HP15_RS13940

15. cytochrome oxidase bo3 (ubiquinol-8: 2.5 protons)
   0.5 O2 [cytosol] + 2.5 H+ [cytosol] + Ubiquinol-8 [cytosol] → H2O [cytosol] + 2.5 H+ [extracellular space] + Ubiquinone-8 [cytosol]
   Genes: (HP15_RS08705 and HP15_RS08700) or HP15_RS07620 or (HP15_RS02735 and HP15_RS02740) or (HP15_RS08710 and HP15_RS08715)

16. Hexadecanoate transport via proton symport
   H+ [extracellular space] + Palmitate [extracellular space] ⇌ H+ [cytosol] + Palmitate [cytosol]
   Genes: HP15_RS01400 and HP15_RS10560

17. oligopeptide-transporting ATPase, EC 3.6.3.23, 3.A.1.5.-
   H2O [cytosol] + ATP [cytosol] + ala-L-asp-L [extracellular space] → ADP [cytosol] + Phosphate [cytosol] + H+ [cytosol] + ala-L-asp-L [cytosol]
   Genes: HP15_RS13925 or HP15_RS13940

18. Branched chain amino acid:H+ symporter (Isoleucine)
   H+ [extracellular space] + L-Isoleucine [extracellular space] ⇌ H+ [cytosol] + L-Isoleucine [cytosol]
   Genes: HP15_RS07835

19. Gly-Phe ABC transporters, EC 3.A.1.5.-
   H2O [cytosol] + ATP [cytosol] + Gly-Phe [extracellular space] → ADP [cytosol] + Phosphate [cytosol] + H+ [cytosol] + Gly-Phe [cytosol]
   Genes: HP15_RS13925 or HP15_RS13940

20. ferrichrome transport via ABC system
   H2O [cytosol] + ATP [cytosol] + Ferrichrome [extracellular space] → ADP [cytosol] + Phosphate [cytosol] + H+ [cytosol] + Ferrichrome [cytosol]
   Genes: HP15_RS04210 and HP15_RS04200 and HP15_RS04205

21. Gly-Cys ABC transporters, EC 3.A.1.5.-
   H2O [cytosol] + ATP [cytosol] + Gly-Cys [extracellular space] → ADP [cytosol] + Phosphate [cytosol] + H+ [cytosol] + Gly-Cys [cytosol]
   Genes: HP15_RS13925 or HP15_RS13940

22. oligopeptide-transporting ATPase, EC 3.6.3.23, 3.A.1.5.-
   H2O [cytosol] + ATP [cytosol] + Gly-Gln [extracellular space] → ADP [cytosol] + Phosphate [cytosol] + H+ [cytosol] + Gly-Gln [cytosol]
   Genes: HP15_RS13925 or HP15_RS13940

23. ATP phosphohydrolase (vitamin B12-importing), EC 3.6.3.33
   H2O [cytosol] + ATP [cytosol] + Vitamin B12r [extracellular space] → ADP [cytosol] + Phosphate [cytosol] + H+ [cytosol] + Vitamin B12r [cytosol]
   Genes: HP15_RS17725 and HP15_RS19515 and HP15_RS17730 and HP15_RS17735

24. cytosine transport in via proton symport
   H+ [extracellular space] + Cytosine [extracellular space] ⇌ H+ [cytosol] + Cytosine [cytosol]
   Genes: HP15_RS17525 and HP15_RS13760

25. Mg2+-importing ATPase, EC 3.6.3.2, 7.2.2.m
   H2O [cytosol] + ATP [cytosol] + Mg [extracellular space] → ADP [cytosol] + Phosphate [cytosol] + H+ [cytosol] + Mg [cytosol]

26. Inorganic phosphate transporter, EC 2.A.20.-.-
   Phosphate [cytosol] + H+ [cytosol] → Phosphate [extracellular space] + H+ [extracellular space]
   Genes: HP15_RS16575

27. ZN2t4
   Zn2+ [cytosol] + H+ [extracellular space] + K+ [extracellular space] ⇌ Zn2+ [extracellular space] + H+ [cytosol] + K+ [cytosol]
   Genes: HP15_RS00470 and HP15_RS14720 and HP15_RS00795 and HP15_RS00440 and HP15_RS14705

28. Gly-Try ABC transporters, EC 3.A.1.5.-
   H2O [cytosol] + ATP [cytosol] + Gly-Tyr [extracellular space] → ADP [cytosol] + Phosphate [cytosol] + H+ [cytosol] + Gly-Tyr [cytosol]
   Genes: HP15_RS13925 or HP15_RS13940

29. Proton sodium antiport
   H+ [cytosol] + Na+ [extracellular space] ⇌ H+ [extracellular space] + Na+ [cytosol]
   Genes: HP15_RS01270

30. Tetradecanoate transport via proton symport
   H+ [extracellular space] + Myristic acid [extracellular space] ⇌ H+ [cytosol] + Myristic acid [cytosol]
   Genes: HP15_RS01400 and HP15_RS10560

31. L-methionine S-oxide transport via ABC system
   H2O [cytosol] + ATP [cytosol] + L-Methionine S-oxide [extracellular space] → ADP [cytosol] + Phosphate [cytosol] + H+ [cytosol] + L-Methionine S-oxide [cytosol]
   Genes: HP15_RS19295 and HP15_RS19290

32. chlorideion transport out via diffusion
   Cl- [cytosol] ⇌ Cl- [extracellular space]
   Genes: HP15_RS01700

33. oligopeptide-transporting ATPase, EC 3.6.3.23, 3.A.1.5.-
   H2O [cytosol] + ATP [cytosol] + Ala-Leu [extracellular space] → ADP [cytosol] + Phosphate [cytosol] + H+ [cytosol] + Ala-Leu [cytosol]
   Genes: HP15_RS13925 or HP15_RS13940

34. cadminum transport out via antiport
   H+ [extracellular space] + K+ [extracellular space] + Cd2+ [cytosol] ⇌ H+ [cytosol] + K+ [cytosol] + Cd2+ [extracellular space]
   Genes: HP15_RS00470 and HP15_RS14720 and HP15_RS00795 and HP15_RS00440 and HP15_RS14705

35. cysteate transport via ABC system
   H2O [cytosol] + ATP [cytosol] + L-Cysteate [extracellular space] → ADP [cytosol] + Phosphate [cytosol] + H+ [cytosol] + L-Cysteate [cytosol]
   Genes: HP15_RS15780 and HP15_RS15775

36. oligopeptide-transporting ATPase, EC 3.6.3.23
   H2O [cytosol] + ATP [cytosol] + gly-asp-L [extracellular space] → ADP [cytosol] + Phosphate [cytosol] + H+ [cytosol] + gly-asp-L [cytosol]
   Genes: HP15_RS13925 or HP15_RS13940

37. MOPS transport via ABC system
   H2O [cytosol] + ATP [cytosol] + MOPS [extracellular space] → ADP [cytosol] + Phosphate [cytosol] + H+ [cytosol] + MOPS [cytosol]
   Genes: HP15_RS15780 and HP15_RS15775

38. Hypoxanthine ion-coupled transport
   H+ [extracellular space] + HYXN [extracellular space] ⇌ H+ [cytosol] + HYXN [cytosol]
   Genes: HP15_RS12670

39. Dipeptide transport via ABC system (gly-pro-L), EC 3.A.1.5.-
   H2O [cytosol] + ATP [cytosol] + gly-pro-L [extracellular space] → ADP [cytosol] + Phosphate [cytosol] + H+ [cytosol] + gly-pro-L [cytosol]
   Genes: HP15_RS13925 or HP15_RS13940

40. sulfate transport in via proton symport, EC 2.A.53.-.-
   Sulfate [extracellular space] + H+ [extracellular space] ⇌ Sulfate [cytosol] + H+ [cytosol]
   Genes: HP15_RS20410 and HP15_RS05130

41. cytochrome-c oxidase (H+/e- = 2), EC 1.9.3.1
   0.5 O2 [cytosol] + 6 H+ [cytosol] + 2 Cytochrome c2+ [cytosol] ⇌ H2O [cytosol] + 4 H+ [extracellular space] + 2 Cytochrome c3+ [cytosol]
   Genes: HP15_RS18660 and HP15_RS18645 and HP15_RS18650

42. Gly-Leu ABC transporters, EC 3.A.1.5.-
   H2O [cytosol] + ATP [cytosol] + Gly-Leu [extracellular space] → ADP [cytosol] + Phosphate [cytosol] + H+ [cytosol] + Gly-Leu [cytosol]
   Genes: HP15_RS13925 or HP15_RS13940

43. O2 transport via diffusion
   O2 [extracellular space] ⇌ O2 [cytosol]

44. Vitamin ABC transport
   H2O [cytosol] + ATP [cytosol] + Vitamin B12 [extracellular space] → ADP [cytosol] + Phosphate [cytosol] + H+ [cytosol] + Vitamin B12 [cytosol]
   Genes: HP15_RS19515 and HP15_RS17730 and HP15_RS17735 and HP15_RS17725

45. choline transport via proton symport
   H+ [extracellular space] + Choline [extracellular space] ⇌ H+ [cytosol] + Choline [cytosol]
   Genes: HP15_RS05645 and HP15_RS13880

46. Dipeptide transport via ABC system (gly-glu)
   H2O [cytosol] + ATP [cytosol] + gly-glu-L [extracellular space] → ADP [cytosol] + Phosphate [cytosol] + H+ [cytosol] + gly-glu-L [cytosol]
   Genes: HP15_RS13925 or HP15_RS13940

47. L-valine transport in via proton symport
   H+ [extracellular space] + L-Valine [extracellular space] ⇌ H+ [cytosol] + L-Valine [cytosol]
   Genes: HP15_RS07835

48. oligopeptide-transporting ATPase, EC 3.6.3.23, 3.A.1.5.-
   H2O [cytosol] + ATP [cytosol] + Ala-Gln [extracellular space] → ADP [cytosol] + Phosphate [cytosol] + H+ [cytosol] + Ala-Gln [cytosol]
   Genes: HP15_RS13925 or HP15_RS13940

49. Uracil permease, EC 2.A.40.-.-
   H+ [extracellular space] + Uracil [extracellular space] ⇌ H+ [cytosol] + Uracil [cytosol]
   Genes: HP15_RS11490

50. Dipeptide transport via ABC system (met-ala), EC 3.A.1.5.-
   H2O [cytosol] + ATP [cytosol] + met-L-ala-L [extracellular space] → ADP [cytosol] + Phosphate [cytosol] + H+ [cytosol] + met-L-ala-L [cytosol]
   Genes: HP15_RS13925 or HP15_RS13940

51. Dipeptide transport via ABC system (gly-asn), EC 3.A.1.5.-
   H2O [cytosol] + ATP [cytosol] + gly-asn-L [extracellular space] → ADP [cytosol] + Phosphate [cytosol] + H+ [cytosol] + gly-asn-L [cytosol]
   Genes: HP15_RS13925 or HP15_RS13940

52. Octadecanoate transport via proton symport
   H+ [extracellular space] + ocdca [extracellular space] ⇌ H+ [cytosol] + ocdca [cytosol]
   Genes: HP15_RS01400 and HP15_RS10560

53. oligopeptide-transporting ATPase, EC 3.6.3.23, 3.A.1.5.-
   H2O [cytosol] + ATP [cytosol] + Ala-His [extracellular space] → ADP [cytosol] + Phosphate [cytosol] + H+ [cytosol] + Ala-His [cytosol]
   Genes: HP15_RS13925 or HP15_RS13940

54. CO2 transporter via diffusion
   CO2 [extracellular space] ⇌ CO2 [cytosol]

55. cobalt transport in/out via permease (no H+)
   Co2+ [extracellular space] → Co2+ [cytosol]

56. transport of 4-hydroxybenzyl alcohol [extraorganism-cytosol](passive)
   4-Hydroxy-benzylalcohol [cytosol] → 4-Hydroxy-benzylalcohol [extracellular space]

57. Copper transport via ABC system
   H2O [cytosol] + ATP [cytosol] + Cu2+ [extracellular space] → ADP [cytosol] + Phosphate [cytosol] + Cu2+ [cytosol] + H+ [cytosol]
   Genes: HP15_RS17565 and HP15_RS10520 and HP15_RS00855

58. Copper-transporting ATPase, EC 3.6.3.-, 3.6.3.4, 3.A.3.-.-
   H2O [cytosol] + ATP [cytosol] + Cu2+ [cytosol] → ADP [cytosol] + Phosphate [cytosol] + Cu2+ [extracellular space] + H+ [cytosol]
   Genes: HP15_RS17565 and HP15_RS10520 and HP15_RS00855

59. EX_pro_L_e
   L-Proline [cytosol] ⇌ L-Proline [extracellular space]
   Genes: HP15_RS06770

60. L-proline transport in via proton symport
   H+ [extracellular space] + L-Proline [extracellular space] ⇌ H+ [cytosol] + L-Proline [cytosol]
   Genes: HP15_RS06770

Genes: HP15_RS12725, HP15_RS15020, HP15_RS20110, HP15_RS19295, HP15_RS19290, HP15_RS17565, HP15_RS00855, HP15_RS13925, HP15_RS13940, HP15_RS16575, HP15_RS02320, HP15_RS18410, HP15_RS10520, HP15_RS07835, HP15_RS01315, HP15_RS19780, HP15_RS15780, HP15_RS15775, HP15_RS08705, HP15_RS08700, HP15_RS07620, HP15_RS02735, HP15_RS02740, HP15_RS08710, HP15_RS08715, HP15_RS01400, HP15_RS10560, HP15_RS04210, HP15_RS04200, HP15_RS04205, HP15_RS17725, HP15_RS19515, HP15_RS17730, HP15_RS17735, HP15_RS17525, HP15_RS13760, HP15_RS00470, HP15_RS14720, HP15_RS00795, HP15_RS00440, HP15_RS14705, HP15_RS06770, HP15_RS01270, HP15_RS01700, HP15_RS12670, HP15_RS20410, HP15_RS05130, HP15_RS18660, HP15_RS18645, HP15_RS18650, HP15_RS05645, HP15_RS13880, HP15_RS11490